# Biosynthesis of cofactors - Flavobacterium gilvum
KEGG pathway fgl01240
Organism: Flavobacterium gilvum (Prokaryotes > Bacteria > Bacteroidota > Flavobacterium)
The steps and any description are KEGG's general ones. This genome's genes are matched to them by orthology.
Class: Pathway map

## Heme biosynthesis, plants and bacteria, glutamate => heme (module M00121, complete in this genome)
1. L-Glutamate => L-Glutamyl-tRNA(Glu). tRNA(Glu) + L-Glutamate + ATP <=> L-Glutamyl-tRNA(Glu) + Diphosphate + AMP (R05578, EC 6.1.1.17). Catalysed by glutamyl-tRNA synthetase: EM308_04255.
2. L-Glutamyl-tRNA(Glu) => (S)-4-Amino-5-oxopentanoate. L-Glutamyl-tRNA(Glu) + NADPH + H+ <=> (S)-4-Amino-5-oxopentanoate + tRNA(Glu) + NADP+ (R04109, EC 1.2.1.70). Catalysed by glutamyl-tRNA reductase: EM308_04380.
3. (S)-4-Amino-5-oxopentanoate => 5-Aminolevulinate. 5-Aminolevulinate <=> (S)-4-Amino-5-oxopentanoate (R02272, EC 5.4.3.8). Catalysed by glutamate-1-semialdehyde 2,1-aminomutase: EM308_07685.
4. 5-Aminolevulinate => Porphobilinogen. 2 5-Aminolevulinate <=> Porphobilinogen + 2 H2O (R00036, EC 4.2.1.24). Catalysed by porphobilinogen synthase: EM308_04425.
5. Porphobilinogen => Hydroxymethylbilane. 4 Porphobilinogen + H2O <=> Hydroxymethylbilane + 4 Ammonia (R00084, EC 2.5.1.61). Catalysed by hydroxymethylbilane synthase: EM308_04390.
6. Hydroxymethylbilane => Uroporphyrinogen III. Hydroxymethylbilane <=> Uroporphyrinogen III + H2O (R03165, EC 4.2.1.75). Catalysed by uroporphyrinogen-III synthase: EM308_04395, EM308_05750.
7. Uroporphyrinogen III => Coproporphyrinogen III. Uroporphyrinogen III <=> Coproporphyrinogen III + 4 CO2 (R03197, EC 4.1.1.37). Catalysed by uroporphyrinogen decarboxylase: EM308_04400.
8. Coproporphyrinogen III => Protoporphyrinogen IX. Coproporphyrinogen III + Oxygen <=> Protoporphyrinogen IX + 2 CO2 + 2 H2O (R03220, EC 1.3.3.3). Catalysed by coproporphyrinogen III oxidase: EM308_04415. Alternatively: Coproporphyrinogen III + 2 S-Adenosyl-L-methionine <=> Protoporphyrinogen IX + 2 CO2 + 2 L-Methionine + 2 5'-Deoxyadenosine (R06895, EC 1.3.98.3). Catalysed by oxygen-independent coproporphyrinogen III oxidase: EM308_16200.
9. Protoporphyrinogen IX => Protoporphyrin. Protoporphyrinogen IX + 3 Acceptor <=> Protoporphyrin + 3 Reduced acceptor (R12605, EC 1.3.99.-). Catalysed by protoporphyrinogen IX oxidase: EM308_04365.
10. Protoporphyrin => Heme. Protoporphyrin + Fe2+ <=> Heme + 2 H+ (R00310, EC 4.98.1.1). Catalysed by protoporphyrin/coproporphyrin ferrochelatase: EM308_04370.

## Pyrimidine ribonucleotide biosynthesis, UMP => UDP/UTP,CDP/CTP (module M00052, complete in this genome)
1. UMP <=> UDP. ATP + UMP <=> ADP + UDP (R00158, EC 2.7.4.22). Catalysed by uridylate kinase: EM308_05660.
2. UDP <=> UTP. ATP + UDP <=> ADP + UTP (R00156, EC 2.7.4.6). Catalysed by nucleoside-diphosphate kinase: EM308_16655.
3. UTP => CTP. ATP + UTP + Ammonia <=> ADP + Orthophosphate + CTP (R00571, EC 6.3.4.2). Catalysed by CTP synthase: EM308_09095. Alternatively: ATP + UTP + L-Glutamine + H2O <=> ADP + Orthophosphate + CTP + L-Glutamate (R00573, EC 6.3.4.2). Catalysed by CTP synthase: EM308_09095.
4. CTP <=> CDP. ATP + CDP <=> ADP + CTP (R00570, EC 2.7.4.6). Catalysed by nucleoside-diphosphate kinase: EM308_16655.

## NAD biosynthesis, aspartate => quinolinate => NAD (module M00115, complete in this genome)
1. L-Aspartate => Iminoaspartate. L-Aspartate + Oxygen <=> Iminoaspartate + Hydrogen peroxide (R00481, EC 1.4.3.16). Catalysed by L-aspartate oxidase: EM308_07825.
2. Iminoaspartate => Quinolinate. Quinolinate + 2 H2O + Orthophosphate <=> Iminoaspartate + Glycerone phosphate (R04292, EC 2.5.1.72). Catalysed by quinolinate synthase: EM308_07830.
3. Quinolinate => Nicotinate D-ribonucleotide. Nicotinate D-ribonucleotide + Diphosphate + CO2 <=> Quinolinate + 5-Phospho-alpha-D-ribose 1-diphosphate (R03348, EC 2.4.2.19). Catalysed by nicotinate-nucleotide pyrophosphorylase (carboxylating): EM308_15040.
4. Nicotinate D-ribonucleotide => Deamino-NAD+. ATP + Nicotinate D-ribonucleotide <=> Diphosphate + Deamino-NAD+ (R03005, EC 2.7.7.18). Catalysed by nicotinate-nucleotide adenylyltransferase: EM308_03380.
5. Deamino-NAD+ => NAD+. ATP + Deamino-NAD+ + Ammonia <=> AMP + Diphosphate + NAD+ (R00189, EC 6.3.1.5). Catalysed by NAD+ synthase: EM308_06995.

## Coenzyme A biosynthesis, pantothenate => CoA (module M00120, complete in this genome)
1. Pantothenate => D-4'-Phosphopantothenate. ATP + Pantothenate <=> ADP + D-4'-Phosphopantothenate (R03018, EC 2.7.1.33). Catalysed by type III pantothenate kinase: EM308_02125.
2. D-4'-Phosphopantothenate => (R)-4'-Phosphopantothenoyl-L-cysteine. CTP + D-4'-Phosphopantothenate + L-Cysteine <=> CMP + Diphosphate + (R)-4'-Phosphopantothenoyl-L-cysteine (R04231, EC 6.3.2.5). Catalysed by phosphopantothenoylcysteine decarboxylase / phosphopantothenate---cysteine ligase: EM308_14955.
3. (R)-4'-Phosphopantothenoyl-L-cysteine => Pantetheine 4'-phosphate. (R)-4'-Phosphopantothenoyl-L-cysteine <=> Pantetheine 4'-phosphate + CO2 (R03269, EC 4.1.1.36). Catalysed by phosphopantothenoylcysteine decarboxylase / phosphopantothenate---cysteine ligase: EM308_14955.
4. Pantetheine 4'-phosphate => Dephospho-CoA. ATP + Pantetheine 4'-phosphate <=> Diphosphate + Dephospho-CoA (R03035, EC 2.7.7.3). Catalysed by pantetheine-phosphate adenylyltransferase: EM308_16085.
5. Dephospho-CoA => CoA. ATP + Dephospho-CoA <=> ADP + CoA (R00130, EC 2.7.1.24). Catalysed by dephospho-CoA kinase: EM308_14925.

## Biotin biosynthesis, pimeloyl-ACP/CoA => biotin (module M00123, complete in this genome)
1. Pimeloyl-[acyl-carrier protein] => 8-Amino-7-oxononanoate. Pimeloyl-[acyl-carrier protein] + L-Alanine <=> 8-Amino-7-oxononanoate + Acyl-carrier protein + CO2 (R10124, EC 2.3.1.47). Catalysed by 8-amino-7-oxononanoate synthase: EM308_05045, EM308_11155.
2. New starting compound: Pimeloyl-CoA => 8-Amino-7-oxononanoate. Pimeloyl-CoA + L-Alanine <=> 8-Amino-7-oxononanoate + CoA + CO2 (R03210, EC 2.3.1.47). Catalysed by 8-amino-7-oxononanoate synthase: EM308_05045, EM308_11155.
3. 8-Amino-7-oxononanoate => 7,8-Diaminononanoate. S-Adenosyl-L-methionine + 8-Amino-7-oxononanoate <=> S-Adenosyl-4-methylthio-2-oxobutanoate + 7,8-Diaminononanoate (R03231, EC 2.6.1.62). Catalysed by adenosylmethionine---8-amino-7-oxononanoate aminotransferase: EM308_05060.
4. 7,8-Diaminononanoate => Dethiobiotin. ATP + 7,8-Diaminononanoate + CO2 <=> ADP + Orthophosphate + Dethiobiotin (R03182, EC 6.3.3.3). Catalysed by dethiobiotin synthetase: EM308_05055.
5. Dethiobiotin => Biotin. Dethiobiotin + Sulfur donor + 2 S-Adenosyl-L-methionine + 2 e- + 2 H+ <=> Biotin + 2 L-Methionine + 2 5'-Deoxyadenosine (R01078, EC 2.8.1.6). Catalysed by biotin synthase: EM308_05090.

## Adenine ribonucleotide biosynthesis, IMP => ADP,ATP (module M00049, complete in this genome)
1. IMP => N6-(1,2-Dicarboxyethyl)-AMP. GTP + IMP + L-Aspartate <=> GDP + Orthophosphate + N6-(1,2-Dicarboxyethyl)-AMP (R01135, EC 6.3.4.4). Catalysed by adenylosuccinate synthase: EM308_08650.
2. N6-(1,2-Dicarboxyethyl)-AMP => AMP. N6-(1,2-Dicarboxyethyl)-AMP <=> Fumarate + AMP (R01083, EC 4.3.2.2). Catalysed by adenylosuccinate lyase: EM308_17450.
3. AMP => ADP. ATP + AMP <=> 2 ADP (R00127, EC 2.7.4.3). Catalysed by adenylate kinase: EM308_01185.
4. ADP => ATP. ATP + NDP <=> ADP + Nucleoside triphosphate (R00331, EC 2.7.4.6). Catalysed by nucleoside-diphosphate kinase: EM308_16655.

## Lipoic acid biosynthesis, plants and bacteria, octanoyl-ACP => dihydrolipoyl-E2/H (module M00881, complete in this genome)
1. Octanoyl-[acp] => [Lipoyl-carrier protein E2]-N6-octanoyl-L-lysine. Octanoyl-[acp] + Lipoyl-carrier protein E2 <=> [Lipoyl-carrier protein E2]-N6-octanoyl-L-lysine + Acyl-carrier protein (R12427, EC 2.3.1.181). Catalysed by lipoyl(octanoyl) transferase: EM308_07940.
2. [Lipoyl-carrier protein E2]-N6-octanoyl-L-lysine => Enzyme N6-(dihydrolipoyl)lysine. [Lipoyl-carrier protein E2]-N6-octanoyl-L-lysine + [Fe-S] cluster scaffold protein carrying a [4Fe-4S]2+ cluster + 2 S-Adenosyl-L-methionine + 2 Reduced [2Fe-2S] ferredoxin + 8 H+ <=> Enzyme N6-(dihydrolipoyl)lysine + [Fe-S] cluster scaffold protein + 2 Hydrogen sulfide + 4 Fe2+ + 2 L-Methionine + 2 5'-Deoxyadenosine + 2 Oxidized [2Fe-2S] ferredoxin (R12423, EC 2.8.1.8). Catalysed by lipoyl synthase: EM308_00150.
3. From the substrate of step 1: Octanoyl-[acp] => [Glycine cleavage system H]-N6-octanoyl-L-lysine. Octanoyl-[acp] + Glycine cleavage system H <=> [Glycine cleavage system H]-N6-octanoyl-L-lysine + Acyl-carrier protein (R12428, EC 2.3.1.181). Catalysed by lipoyl(octanoyl) transferase: EM308_07940.
4. [Glycine cleavage system H]-N6-octanoyl-L-lysine => Dihydrolipoylprotein. [Glycine cleavage system H]-N6-octanoyl-L-lysine + [Fe-S] cluster scaffold protein carrying a [4Fe-4S]2+ cluster + 2 S-Adenosyl-L-methionine + 2 Reduced [2Fe-2S] ferredoxin + 8 H+ <=> Dihydrolipoylprotein + [Fe-S] cluster scaffold protein + 2 Hydrogen sulfide + 4 Fe2+ + 2 L-Methionine + 2 5'-Deoxyadenosine + 2 Oxidized [2Fe-2S] ferredoxin (R12424, EC 2.8.1.8). Catalysed by lipoyl synthase: EM308_00150.

## Riboflavin biosynthesis, plants and bacteria, GTP => riboflavin/FMN/FAD (module M00125, partly present)
1. GTP => 2,5-Diamino-6-(5-phospho-D-ribosylamino)pyrimidin-4(3H)-one. GTP + 4 H2O <=> Formate + 2,5-Diamino-6-(5-phospho-D-ribosylamino)pyrimidin-4(3H)-one + 2 Orthophosphate (R00425, EC 3.5.4.25). Catalysed by 3,4-dihydroxy 2-butanone 4-phosphate synthase / GTP cyclohydrolase II: EM308_11000.
2. 2,5-Diamino-6-(5-phospho-D-ribosylamino)pyrimidin-4(3H)-one => 5-Amino-6-(5'-phosphoribosylamino)uracil. 2,5-Diamino-6-(5-phospho-D-ribosylamino)pyrimidin-4(3H)-one + H2O <=> 5-Amino-6-(5'-phosphoribosylamino)uracil + Ammonia (R03459, EC 3.5.4.26). Catalysed by diaminohydroxyphosphoribosylaminopyrimidine deaminase / 5-amino-6-(5-phosphoribosylamino)uracil reductase: EM308_17805.
3. 5-Amino-6-(5'-phosphoribosylamino)uracil => 5-Amino-6-(5'-phospho-D-ribitylamino)uracil. 5-Amino-6-(5'-phospho-D-ribitylamino)uracil + NADP+ <=> 5-Amino-6-(5'-phosphoribosylamino)uracil + NADPH + H+ (R03458, EC 1.1.1.193). Catalysed by diaminohydroxyphosphoribosylaminopyrimidine deaminase / 5-amino-6-(5-phosphoribosylamino)uracil reductase: EM308_17805.
4. 5-Amino-6-(5'-phospho-D-ribitylamino)uracil => 5-Amino-6-(1-D-ribitylamino)uracil. Reaction R07280. No gene is listed for this step.
5. New starting compound: D-Ribulose 5-phosphate => L-3,4-Dihydroxybutan-2-one 4-phosphate. D-Ribulose 5-phosphate <=> L-3,4-Dihydroxybutan-2-one 4-phosphate + Formate (R07281, EC 4.1.99.12). Catalysed by 3,4-dihydroxy 2-butanone 4-phosphate synthase / GTP cyclohydrolase II: EM308_11000.
6. 5-Amino-6-(1-D-ribitylamino)uracil + L-3,4-Dihydroxybutan-2-one 4-phosphate => 6,7-Dimethyl-8-(D-ribityl)lumazine. 5-Amino-6-(1-D-ribitylamino)uracil + L-3,4-Dihydroxybutan-2-one 4-phosphate <=> 6,7-Dimethyl-8-(D-ribityl)lumazine + 2 H2O + Orthophosphate (R04457, EC 2.5.1.78). Catalysed by 6,7-dimethyl-8-ribityllumazine synthase: EM308_00090.
7. 6,7-Dimethyl-8-(D-ribityl)lumazine => Riboflavin. 2 6,7-Dimethyl-8-(D-ribityl)lumazine <=> Riboflavin + 5-Amino-6-(1-D-ribitylamino)uracil (R00066, EC 2.5.1.9). Catalysed by riboflavin synthase: EM308_02720.
8. Riboflavin => FMN. ATP + Riboflavin <=> ADP + FMN (R00549, EC 2.7.1.26). Catalysed by riboflavin kinase / FMN adenylyltransferase: EM308_05100.
9. FMN => FAD. ATP + FMN <=> Diphosphate + FAD (R00161, EC 2.7.7.2). Catalysed by riboflavin kinase / FMN adenylyltransferase: EM308_05100.

## Pimeloyl-ACP biosynthesis, BioC-BioH pathway, malonyl-ACP => pimeloyl-ACP (module M00572, partly present)
1. Malonyl-[acyl-carrier protein] => Malonyl-[acp] methyl ester. Reaction R09543. No gene is listed for this step.
2. Malonyl-[acp] methyl ester => 3-Ketoglutaryl-[acp] methyl ester. Malonyl-[acp] methyl ester + Malonyl-[acyl-carrier protein] <=> 3-Ketoglutaryl-[acp] methyl ester + CO2 + Acyl-carrier protein (R10115, EC 2.3.1.179). Catalysed by 3-oxoacyl-[acyl-carrier-protein] synthase II: EM308_02995, EM308_11680.
3. 3-Ketoglutaryl-[acp] methyl ester => 3-Hydroxyglutaryl-[acp] methyl ester. 3-Ketoglutaryl-[acp] methyl ester + NADPH + H+ <=> 3-Hydroxyglutaryl-[acp] methyl ester + NADP+ (R10116, EC 1.1.1.100). Catalysed by 3-oxoacyl-[acyl-carrier protein] reductase: EM308_11390.
4. 3-Hydroxyglutaryl-[acp] methyl ester => Enoylglutaryl-[acp] methyl ester. 3-Hydroxyglutaryl-[acp] methyl ester <=> Enoylglutaryl-[acp] methyl ester + H2O (R10117, EC 4.2.1.59). Catalysed by 3-hydroxyacyl-[acyl-carrier-protein] dehydratase: EM308_11675.
5. Enoylglutaryl-[acp] methyl ester => Glutaryl-[acp] methyl ester. Enoylglutaryl-[acp] methyl ester + NADPH + H+ <=> Glutaryl-[acp] methyl ester + NADP+ (R10118, EC 1.3.1.10). Catalysed by enoyl-[acyl-carrier protein] reductase I: EM308_14935.
6. Glutaryl-[acp] methyl ester => 3-Ketopimeloyl-[acp] methyl ester. Glutaryl-[acp] methyl ester + Malonyl-[acyl-carrier protein] <=> 3-Ketopimeloyl-[acp] methyl ester + CO2 + Acyl-carrier protein (R10119, EC 2.3.1.179). Catalysed by 3-oxoacyl-[acyl-carrier-protein] synthase II: EM308_02995, EM308_11680.
7. 3-Ketopimeloyl-[acp] methyl ester => 3-Hydroxypimeloyl-[acp] methyl ester. 3-Ketopimeloyl-[acp] methyl ester + NADPH + H+ <=> 3-Hydroxypimeloyl-[acp] methyl ester + NADP+ (R10120, EC 1.1.1.100). Catalysed by 3-oxoacyl-[acyl-carrier protein] reductase: EM308_11390.
8. 3-Hydroxypimeloyl-[acp] methyl ester => Enoylpimeloyl-[acp] methyl ester. 3-Hydroxypimeloyl-[acp] methyl ester <=> Enoylpimeloyl-[acp] methyl ester + H2O (R10121, EC 4.2.1.59). Catalysed by 3-hydroxyacyl-[acyl-carrier-protein] dehydratase: EM308_11675.
9. Enoylpimeloyl-[acp] methyl ester => Pimeloyl-[acyl-carrier protein] methyl ester. Enoylpimeloyl-[acp] methyl ester + NADPH + H+ <=> Pimeloyl-[acyl-carrier protein] methyl ester + NADP+ (R10122, EC 1.3.1.10). Catalysed by enoyl-[acyl-carrier protein] reductase I: EM308_14935.
10. Pimeloyl-[acyl-carrier protein] methyl ester => Pimeloyl-[acyl-carrier protein]. Reaction R09725. No gene is listed for this step.

## Menaquinone biosynthesis, chorismate (+ polyprenyl-PP) => menaquinol (module M00116, partly present)
1. Chorismate <=> Isochorismate. Reaction R01717. No gene is listed for this step.
2. Isochorismate => 2-Succinyl-5-enolpyruvyl-6-hydroxy-3-cyclohexene-1-carboxylate. Isochorismate + 2-Oxoglutarate <=> 2-Succinyl-5-enolpyruvyl-6-hydroxy-3-cyclohexene-1-carboxylate + CO2 (R08165, EC 2.2.1.9). Catalysed by 2-succinyl-5-enolpyruvyl-6-hydroxy-3-cyclohexene-1-carboxylate synthase: EM308_12880.
3. 2-Succinyl-5-enolpyruvyl-6-hydroxy-3-cyclohexene-1-carboxylate => (1R,6R)-6-Hydroxy-2-succinylcyclohexa-2,4-diene-1-carboxylate. Reaction R08166. No gene is listed for this step.
4. (1R,6R)-6-Hydroxy-2-succinylcyclohexa-2,4-diene-1-carboxylate => 2-Succinylbenzoate. 2-Succinylbenzoate + H2O <=> (1R,6R)-6-Hydroxy-2-succinylcyclohexa-2,4-diene-1-carboxylate (R04031, EC 4.2.1.113). Catalysed by o-succinylbenzoate synthase: EM308_11640.
5. 2-Succinylbenzoate => 2-Succinylbenzoyl-CoA. ATP + 2-Succinylbenzoate + CoA <=> AMP + Diphosphate + 2-Succinylbenzoyl-CoA (R04030, EC 6.2.1.26). Catalysed by o-succinylbenzoate---CoA ligase: EM308_13930.
6. 2-Succinylbenzoyl-CoA => 1,4-Dihydroxy-2-naphthoyl-CoA. 2-Succinylbenzoyl-CoA <=> 1,4-Dihydroxy-2-naphthoyl-CoA + H2O (R07263, EC 4.1.3.36). Catalysed by naphthoate synthase: EM308_11610.
7. 1,4-Dihydroxy-2-naphthoyl-CoA => 1,4-Dihydroxy-2-naphthoate. 1,4-Dihydroxy-2-naphthoyl-CoA + H2O <=> 1,4-Dihydroxy-2-naphthoate + CoA (R07262, EC 3.1.2.28). Catalysed by 1,4-dihydroxy-2-naphthoyl-CoA hydrolase: EM308_10350.
8. 1,4-Dihydroxy-2-naphthoate + all-trans-Polyprenyl diphosphate => Demethylmenaquinol. all-trans-Polyprenyl diphosphate + 1,4-Dihydroxy-2-naphthoate <=> Demethylmenaquinol + Diphosphate + CO2 (R10757, EC 2.5.1.74). Catalysed by 1,4-dihydroxy-2-naphthoate polyprenyltransferase: EM308_11625.
9. Demethylmenaquinol => Menaquinol. Demethylmenaquinol + S-Adenosyl-L-methionine <=> Menaquinol + S-Adenosyl-L-homocysteine (R09736, EC 2.1.1.163). Catalysed by demethylmenaquinone methyltransferase / 2-methoxy-6-polyprenyl-1,4-benzoquinol methylase: EM308_01935.

## Cobalamin biosynthesis, cobyrinate a,c-diamide => cobalamin (module M00122, partly present)
1. Cob(II)yrinate a,c diamide => Adenosyl cobyrinate a,c diamide. 2 ATP + 2 Cob(II)yrinate a,c diamide + [Reduced NADPH---hemoprotein reductase] <=> 2 Triphosphate + 2 Adenosyl cobyrinate a,c diamide + [Oxidized NADPH---hemoprotein reductase] (R12184, EC 2.5.1.17). Catalysed by cob(I)alamin adenosyltransferase: EM308_17025.
2. Adenosyl cobyrinate a,c diamide => Adenosyl cobyrinate hexaamide. Reaction R05225. No gene is listed for this step.
3. Adenosyl cobyrinate hexaamide => Adenosyl cobinamide. Reaction R07302. No gene is listed for this step.
4. Adenosyl cobinamide => Adenosyl cobinamide phosphate. Adenosyl cobinamide + ATP <=> Adenosyl cobinamide phosphate + ADP (R05221, EC 2.7.1.156). Catalysed by adenosylcobinamide kinase / adenosylcobinamide-phosphate guanylyltransferase: EM308_17380. Alternatively: Adenosyl cobinamide + GTP <=> Adenosyl cobinamide phosphate + GDP (R06558, EC 2.7.1.156). Catalysed by adenosylcobinamide kinase / adenosylcobinamide-phosphate guanylyltransferase: EM308_17380.
5. Adenosyl cobinamide phosphate => Adenosine-GDP-cobinamide. Adenosyl cobinamide phosphate + GTP <=> Adenosine-GDP-cobinamide + Diphosphate (R05222, EC 2.7.7.62). Catalysed by adenosylcobinamide kinase / adenosylcobinamide-phosphate guanylyltransferase: EM308_17380.
6. New starting compound: Dimethylbenzimidazole => N1-(5-Phospho-alpha-D-ribosyl)-5,6-dimethylbenzimidazole. Nicotinate D-ribonucleotide + Dimethylbenzimidazole <=> Nicotinate + N1-(5-Phospho-alpha-D-ribosyl)-5,6-dimethylbenzimidazole + H+ (R04148, EC 2.4.2.21). Catalysed by nicotinate-nucleotide--dimethylbenzimidazole phosphoribosyltransferase: EM308_17375.
7. N1-(5-Phospho-alpha-D-ribosyl)-5,6-dimethylbenzimidazole => alpha-Ribazole. N1-(5-Phospho-alpha-D-ribosyl)-5,6-dimethylbenzimidazole + H2O <=> alpha-Ribazole + Orthophosphate (R04594, EC 3.1.3.73). Catalysed by alpha-ribazole phosphatase: EM308_17360.
8. Adenosine-GDP-cobinamide + alpha-Ribazole => Cobamide coenzyme. Cobamide coenzyme + GMP <=> Adenosine-GDP-cobinamide + alpha-Ribazole (R05223, EC 2.7.8.26). Catalysed by adenosylcobinamide-GDP ribazoletransferase: EM308_17365.

## Siroheme biosynthesis, glutamyl-tRNA => siroheme (module M00846, partly present)
1. L-Glutamyl-tRNA(Glu) => (S)-4-Amino-5-oxopentanoate. Reaction R04109 (EM308_04380), as in step 2 of module M00121.
2. (S)-4-Amino-5-oxopentanoate => 5-Aminolevulinate. Reaction R02272 (EM308_07685), as in step 3 of module M00121.
3. 5-Aminolevulinate => Porphobilinogen. Reaction R00036 (EM308_04425), as in step 4 of module M00121.
4. Porphobilinogen => Hydroxymethylbilane. Reaction R00084 (EM308_04390), as in step 5 of module M00121.
5. Hydroxymethylbilane => Uroporphyrinogen III. Reaction R03165 (EM308_04395, EM308_05750), as in step 6 of module M00121.
6. Uroporphyrinogen III => Precorrin 2. 2 S-Adenosyl-L-methionine + Uroporphyrinogen III <=> 2 S-Adenosyl-L-homocysteine + Precorrin 2 (R03194, EC 2.1.1.107). Catalysed by uroporphyrin-III C-methyltransferase: EM308_01790, EM308_10400.
7. Precorrin 2 => Sirohydrochlorin. Precorrin 2 + NAD+ <=> Sirohydrochlorin + NADH + H+ (R03947, EC 1.3.1.76). Catalysed by precorrin-2 dehydrogenase: EM308_01785.
8. Sirohydrochlorin => Siroheme. Reaction R02864. No gene is listed for this step.

## Tetrahydrofolate biosynthesis, mediated by ribA and trpF, GTP => THF (module M00840, partly present)
1. GTP => 2,5-Diamino-6-(5-phospho-D-ribosylamino)pyrimidin-4(3H)-one. Reaction R00425 (EM308_11000), as in step 1 of module M00125.
2. 2,5-Diamino-6-(5-phospho-D-ribosylamino)pyrimidin-4(3H)-one => Dihydroneopterin phosphate. Reaction R11072. No gene is listed for this step.
3. Dihydroneopterin phosphate => 7,8-Dihydroneopterin. Reaction R04621. No gene is listed for this step.
4. 7,8-Dihydroneopterin => 6-(Hydroxymethyl)-7,8-dihydropterin. 7,8-Dihydroneopterin <=> Glycolaldehyde + 6-(Hydroxymethyl)-7,8-dihydropterin (R03504, EC 4.1.2.25). Catalysed by 7,8-dihydroneopterin aldolase/epimerase/oxygenase: EM308_04225.
5. 6-(Hydroxymethyl)-7,8-dihydropterin => 6-Hydroxymethyl-7,8-dihydropterin diphosphate. Reaction R03503. No gene is listed for this step.
6. From the product of step 4: 6-(Hydroxymethyl)-7,8-dihydropterin => Dihydropteroate. 6-(Hydroxymethyl)-7,8-dihydropterin + 4-Aminobenzoate <=> Dihydropteroate + H2O (R03066, EC 2.5.1.15). Catalysed by dihydropteroate synthase: EM308_15270.
7. From the product of step 5: 6-Hydroxymethyl-7,8-dihydropterin diphosphate => Dihydropteroate. 6-Hydroxymethyl-7,8-dihydropterin diphosphate + 4-Aminobenzoate <=> Diphosphate + Dihydropteroate (R03067, EC 2.5.1.15). Catalysed by dihydropteroate synthase: EM308_15270.
8. Dihydropteroate => Dihydrofolate. ATP + Dihydropteroate + L-Glutamate <=> ADP + Orthophosphate + Dihydrofolate (R02237, EC 6.3.2.12, 6.3.2.17). Catalysed by dihydrofolate synthase / folylpolyglutamate synthase: EM308_01300.
9. Dihydrofolate <=> Tetrahydrofolate. Tetrahydrofolate + NAD+ <=> Dihydrofolate + NADH + H+ (R00936, EC 1.5.1.3). Catalysed by dihydrofolate reductase: EM308_01950. Alternatively: Tetrahydrofolate + NADP+ <=> Dihydrofolate + NADPH + H+ (R00939, EC 1.5.1.3). Catalysed by dihydrofolate reductase: EM308_01950.

## Thiamine biosynthesis, prokaryotes, AIR (+ DXP/tyrosine) => TMP/TPP (module M00127, partly present)
1. Sulfur-carrier protein => Adenylyl-[sulfur-carrier protein]. Reaction R07459. No gene is listed for this step.
2. Adenylyl-[sulfur-carrier protein] => Thiocarboxy-[sulfur-carrier protein]. Reaction R07461. No gene is listed for this step.
3. New starting compound: L-Tyrosine => Iminoglycine. L-Tyrosine + S-Adenosyl-L-methionine + Reduced acceptor <=> Iminoglycine + 4-Cresol + 5'-Deoxyadenosine + L-Methionine + Acceptor (R10246, EC 4.1.99.19). Catalysed by 2-iminoacetate synthase: EM308_06140.
4. 1-Deoxy-D-xylulose 5-phosphate + Iminoglycine + Thiocarboxy-[sulfur-carrier protein] => 2-[(2R,5Z)-2-Carboxy-4-methylthiazol-5(2H)-ylidene]ethyl phosphate. 1-Deoxy-D-xylulose 5-phosphate + Iminoglycine + Thiocarboxy-[sulfur-carrier protein] <=> 2-[(2R,5Z)-2-Carboxy-4-methylthiazol-5(2H)-ylidene]ethyl phosphate + Sulfur-carrier protein + 2 H2O (R10247, EC 2.8.1.10). Catalysed by thiazole synthase: EM308_06145.
5. 2-[(2R,5Z)-2-Carboxy-4-methylthiazol-5(2H)-ylidene]ethyl phosphate => 2-(2-Carboxy-4-methylthiazol-5-yl)ethyl phosphate. Reaction R09977. No gene is listed for this step.
6. New starting compound: Aminoimidazole ribotide => 4-Amino-2-methyl-5-(phosphooxymethyl)pyrimidine. Aminoimidazole ribotide + S-Adenosyl-L-methionine <=> 4-Amino-2-methyl-5-(phosphooxymethyl)pyrimidine + 5'-Deoxyadenosine + L-Methionine + Formate + CO (R03472, EC 4.1.99.17). Catalysed by phosphomethylpyrimidine synthase: EM308_06165.
7. 4-Amino-2-methyl-5-(phosphooxymethyl)pyrimidine => 4-Amino-5-hydroxymethyl-2-methylpyrimidine diphosphate. ATP + 4-Amino-2-methyl-5-(phosphooxymethyl)pyrimidine <=> ADP + 4-Amino-5-hydroxymethyl-2-methylpyrimidine diphosphate (R04509, EC 2.7.4.7). Catalysed by hydroxymethylpyrimidine/phosphomethylpyrimidine kinase: EM308_06155.
8. 4-Amino-5-hydroxymethyl-2-methylpyrimidine diphosphate + 2-(2-Carboxy-4-methylthiazol-5-yl)ethyl phosphate => Thiamin monophosphate. 4-Amino-5-hydroxymethyl-2-methylpyrimidine diphosphate + 2-(2-Carboxy-4-methylthiazol-5-yl)ethyl phosphate <=> Thiamin monophosphate + Diphosphate + CO2 (R10712, EC 2.5.1.3). Catalysed by thiamine-phosphate pyrophosphorylase: EM308_06150, EM308_06160.
9. Thiamin monophosphate => Thiamin diphosphate. ATP + Thiamin monophosphate <=> ADP + Thiamin diphosphate (R00617, EC 2.7.4.16). Catalysed by thiamine-monophosphate kinase: EM308_02540.

## De novo pyrimidine biosynthesis, glutamine (+ PRPP) => UMP (module M00051, partly present)
1. L-Glutamine => Carbamoyl phosphate. 2 ATP + L-Glutamine + HCO3- + H2O <=> 2 ADP + Orthophosphate + L-Glutamate + Carbamoyl phosphate (R00575, EC 6.3.5.5). Catalysed by carbamoyl-phosphate synthase large subunit: EM308_17505; carbamoyl-phosphate synthase small subunit: EM308_00875.
2. Carbamoyl phosphate => N-Carbamoyl-L-aspartate. Carbamoyl phosphate + L-Aspartate <=> Orthophosphate + N-Carbamoyl-L-aspartate (R01397, EC 2.1.3.2). Catalysed by aspartate carbamoyltransferase catalytic subunit: EM308_12525.
3. N-Carbamoyl-L-aspartate => (S)-Dihydroorotate. (S)-Dihydroorotate + H2O <=> N-Carbamoyl-L-aspartate (R01993, EC 3.5.2.3). Catalysed by dihydroorotase: EM308_05765, EM308_09550.
4. (S)-Dihydroorotate => Orotate. (S)-Dihydroorotate + Quinone <=> Orotate + Hydroquinone (R01868, EC 1.3.5.2). Catalysed by dihydroorotate dehydrogenase: EM308_17480.
5. Orotate + 5-Phospho-alpha-D-ribose 1-diphosphate => Orotidine 5'-phosphate. Orotidine 5'-phosphate + Diphosphate <=> Orotate + 5-Phospho-alpha-D-ribose 1-diphosphate (R01870, EC 2.4.2.10). Catalysed by orotate phosphoribosyltransferase: EM308_16115.
6. Orotidine 5'-phosphate => UMP. Orotidine 5'-phosphate <=> UMP + CO2 (R00965, EC 4.1.1.23). Catalysed by orotidine-5'-phosphate decarboxylase: EM308_08905.

## Pantothenate biosynthesis, valine/L-aspartate => pantothenate (module M00119, partly present)
1. L-Valine <=> 3-Methyl-2-oxobutanoic acid. L-Valine + 2-Oxoglutarate <=> 3-Methyl-2-oxobutanoic acid + L-Glutamate (R01214, EC 2.6.1.42). Catalysed by branched-chain amino acid aminotransferase: EM308_10100, EM308_17680.
2. 3-Methyl-2-oxobutanoic acid => 2-Dehydropantoate. 5,10-Methylenetetrahydrofolate + 3-Methyl-2-oxobutanoic acid + H2O <=> Tetrahydrofolate + 2-Dehydropantoate (R01226, EC 2.1.2.11). Catalysed by 3-methyl-2-oxobutanoate hydroxymethyltransferase: EM308_13970.
3. 2-Dehydropantoate => (R)-Pantoate. Reaction R02472. No gene is listed for this step.
4. New starting compound: L-Aspartate => beta-Alanine. L-Aspartate <=> beta-Alanine + CO2 (R00489, EC 4.1.1.11). Catalysed by aspartate 1-decarboxylase: EM308_04980; tyrosine decarboxylase / aspartate 1-decarboxylase: EM308_03295.
5. (R)-Pantoate + beta-Alanine => Pantothenate. ATP + (R)-Pantoate + beta-Alanine <=> AMP + Diphosphate + Pantothenate (R02473, EC 6.3.2.1). Catalysed by pantoate--beta-alanine ligase: EM308_04985.

## Molybdenum cofactor biosynthesis, GTP => molybdenum cofactor (module M00880, partly present)
1. GTP => (8S)-3',8-Cyclo-7,8-dihydroguanosine 5'-triphosphate. GTP + S-Adenosyl-L-methionine + Reduced acceptor <=> (8S)-3',8-Cyclo-7,8-dihydroguanosine 5'-triphosphate + 5'-Deoxyadenosine + L-Methionine + Acceptor (R09394, EC 4.1.99.22). Catalysed by GTP 3',8-cyclase: EM308_07760.
2. (8S)-3',8-Cyclo-7,8-dihydroguanosine 5'-triphosphate => Precursor Z. (8S)-3',8-Cyclo-7,8-dihydroguanosine 5'-triphosphate + H2O <=> Precursor Z + Diphosphate (R11372, EC 4.6.1.17). Catalysed by cyclic pyranopterin monophosphate synthase: EM308_07755.
3. Precursor Z => Molybdopterin. Precursor Z + 2 Thiocarboxy-[sulfur-carrier protein] <=> Molybdopterin + 2 Sulfur-carrier protein (R09395, EC 2.8.1.12). Catalysed by molybdopterin synthase catalytic subunit: EM308_07750.
4. Molybdopterin => Adenylated molybdopterin. Reaction R09726. No gene is listed for this step.
5. Adenylated molybdopterin => Molybdoenzyme molybdenum cofactor. Adenylated molybdopterin + Molybdate <=> Molybdoenzyme molybdenum cofactor + AMP + H2O (R09735, EC 2.10.1.1). Catalysed by molybdopterin molybdotransferase: EM308_07705.

## C1-unit interconversion, prokaryotes (module M00140, partly present)
1. Tetrahydrofolate => 5,10-Methylenetetrahydrofolate. 5,10-Methylenetetrahydrofolate + Glycine + H2O <=> Tetrahydrofolate + L-Serine (R00945, EC 2.1.2.1). Catalysed by glycine hydroxymethyltransferase: glyA (EM308_14655).
2. 5,10-Methylenetetrahydrofolate <=> 5,10-Methenyltetrahydrofolate. 5,10-Methylenetetrahydrofolate + NADP+ <=> 5,10-Methenyltetrahydrofolate + NADPH (R01220, EC 1.5.1.5). Catalysed by methylenetetrahydrofolate dehydrogenase (NADP+) / methenyltetrahydrofolate cyclohydrolase: EM308_00240.
3. 5,10-Methenyltetrahydrofolate <=> 10-Formyltetrahydrofolate. 5,10-Methenyltetrahydrofolate + H2O <=> 10-Formyltetrahydrofolate + H+ (R01655, EC 3.5.4.9). Catalysed by methylenetetrahydrofolate dehydrogenase (NADP+) / methenyltetrahydrofolate cyclohydrolase: EM308_00240.
4. 10-Formyltetrahydrofolate => Tetrahydrofolate. Reaction R00943. No gene is listed for this step.

## Further reactions
* 2-Methoxy-6-all-trans-polyprenyl-1,4-benzoquinol => 5-Methoxy-2-methyl-3-(all-trans-polyprenyl)benzene-1,4-diol. S-Adenosyl-L-methionine + 2-Methoxy-6-all-trans-polyprenyl-1,4-benzoquinol <=> S-Adenosyl-L-homocysteine + 5-Methoxy-2-methyl-3-(all-trans-polyprenyl)benzene-1,4-diol (R09737, EC 2.1.1.201). Catalysed by demethylmenaquinone methyltransferase / 2-methoxy-6-polyprenyl-1,4-benzoquinol methylase: EM308_01935.
* Coproporphyrin III => Fe-coproporphyrin III. Fe-coproporphyrin III + 2 H+ <=> Coproporphyrin III + Fe2+ (R11329, EC 4.99.1.9). Catalysed by protoporphyrin/coproporphyrin ferrochelatase: EM308_04370.
* L-Tryptophan => L-Formylkynurenine. L-Tryptophan + Oxygen <=> L-Formylkynurenine (R00678, EC 1.13.11.11). Catalysed by tryptophan 2,3-dioxygenase: EM308_03250.
* D-Fructose 6-phosphate => D-Mannose 6-phosphate. D-Mannose 6-phosphate <=> D-Fructose 6-phosphate (R00772, EC 5.3.1.8). Catalysed by mannose-6-phosphate isomerase: EM308_00420.
* UDP-glucose => UDP-glucuronate. UDP-glucose + H2O + 2 NAD+ <=> UDP-glucuronate + 2 NADH + 2 H+ (R00286, EC 1.1.1.22). Catalysed by UDPglucose 6-dehydrogenase: EM308_00785, EM308_00820.
* 2-Oxo-3-hydroxy-4-phosphobutanoate <=> O-Phospho-4-hydroxy-L-threonine. O-Phospho-4-hydroxy-L-threonine + 2-Oxoglutarate <=> 2-Oxo-3-hydroxy-4-phosphobutanoate + L-Glutamate (R05085, EC 2.6.1.52). Catalysed by phosphoserine aminotransferase: EM308_09675.
* 3-Amino-2-oxopropyl phosphate => Pyridoxine phosphate. 3-Amino-2-oxopropyl phosphate + 1-Deoxy-D-xylulose 5-phosphate <=> Pyridoxine phosphate + Orthophosphate + 2 H2O (R05838, EC 2.6.99.2). Catalysed by pyridoxine 5-phosphate synthase: EM308_06585.
* Pyridoxine phosphate => Pyridoxal phosphate. Pyridoxine phosphate + Oxygen <=> Hydrogen peroxide + Pyridoxal phosphate (R00278, EC 1.4.3.5). Catalysed by pyridoxamine 5'-phosphate oxidase: EM308_12510.
* Thiamine => Thiamin diphosphate. ATP + Thiamine <=> AMP + Thiamin diphosphate (R00619, EC 2.7.6.2). Catalysed by thiamine pyrophosphokinase: EM308_09235.
* L-Tyrosine => Tyramine. L-Tyrosine <=> Tyramine + CO2 (R00736, EC 4.1.1.25). Catalysed by tyrosine decarboxylase / aspartate 1-decarboxylase: EM308_03295.
* 3-Aminopropanal => beta-Alanine. 3-Aminopropanal + NAD+ + H2O <=> beta-Alanine + NADH + H+ (R00904, EC 1.2.1.3). Catalysed by aldehyde dehydrogenase (NAD+): EM308_13980.
* 8-Amino-7-(carboxyamino)nonanoate => Dethiobiotin. 8-Amino-7-(carboxyamino)nonanoate + ATP <=> Dethiobiotin + ADP + Orthophosphate (R12934, EC 6.3.3.3). Catalysed by dethiobiotin synthetase: EM308_05055.
* Chorismate => 4-Amino-4-deoxychorismate. Chorismate + L-Glutamine <=> 4-Amino-4-deoxychorismate + L-Glutamate (R01716, EC 2.6.1.85). Catalysed by para-aminobenzoate synthetase component I: EM308_11115.
* Heme => Heme O. Heme + H2O + trans,trans-Farnesyl diphosphate <=> Heme O + Diphosphate (R07411, EC 2.5.1.141). Catalysed by heme o synthase: EM308_06440.
* Heme O => Heme A. Heme O + H2O + 2 Acceptor <=> Heme A + 2 Reduced acceptor (R07412, EC 1.17.99.9). Catalysed by heme a synthase: EM308_16395.
* GTP => 7,8-Dihydroneopterin 3'-triphosphate. GTP + H2O <=> 7,8-Dihydroneopterin 3'-triphosphate + Formate (R00424, EC 3.5.4.16). Catalysed by GTP cyclohydrolase IA: EM308_08805.
* 7,8-Dihydroneopterin 3'-triphosphate => 6-Pyruvoyltetrahydropterin. 7,8-Dihydroneopterin 3'-triphosphate <=> 6-Pyruvoyltetrahydropterin + Triphosphate (R04286, EC 4.2.3.12). Catalysed by 6-pyruvoyltetrahydropterin/6-carboxytetrahydropterin synthase: EM308_00430, EM308_02885.
* 4-Methyl-5-(2-phosphooxyethyl)thiazole + 4-Amino-5-hydroxymethyl-2-methylpyrimidine diphosphate => Thiamin monophosphate. 4-Amino-5-hydroxymethyl-2-methylpyrimidine diphosphate + 4-Methyl-5-(2-phosphooxyethyl)thiazole <=> Diphosphate + Thiamin monophosphate (R03223, EC 2.5.1.3). Catalysed by thiamine-phosphate pyrophosphorylase: EM308_06150, EM308_06160.
* NAD+ => NADP+. ATP + NAD+ <=> ADP + NADP+ (R00104, EC 2.7.1.23). Catalysed by NAD+ kinase: EM308_06575.
* Dihydrofolate <=> Folate. Dihydrofolate + NAD+ <=> Folate + NADH + H+ (R02235, EC 1.5.1.3). Catalysed by dihydrofolate reductase: EM308_01950.
* Folate => Tetrahydrofolate. Tetrahydrofolate + 2 NAD+ <=> Folate + 2 NADH + 2 H+ (R00937, EC 1.5.1.3). Catalysed by dihydrofolate reductase: EM308_01950.
* Tetrahydrofolate <=> THF-L-glutamate. ATP + Tetrahydrofolate + L-Glutamate <=> ADP + Orthophosphate + THF-L-glutamate (R00942, EC 6.3.2.17). Catalysed by dihydrofolate synthase / folylpolyglutamate synthase: EM308_01300.
* Folate => Tetrahydrofolate. Tetrahydrofolate + 2 NADP+ <=> Folate + 2 NADPH + 2 H+ (R00940, EC 1.5.1.3). Catalysed by dihydrofolate reductase: EM308_01950.
* Dihydrofolate <=> Folate. Dihydrofolate + NADP+ <=> Folate + NADPH + H+ (R02236, EC 1.5.1.3). Catalysed by dihydrofolate reductase: EM308_01950.
* 4-Amino-5-hydroxymethyl-2-methylpyrimidine => 4-Amino-2-methyl-5-(phosphooxymethyl)pyrimidine. ATP + 4-Amino-5-hydroxymethyl-2-methylpyrimidine <=> ADP + 4-Amino-2-methyl-5-(phosphooxymethyl)pyrimidine (R03471, EC 2.7.1.49). Catalysed by hydroxymethylpyrimidine/phosphomethylpyrimidine kinase: EM308_06155.
* Enzyme N6-(dihydrolipoyl)lysine <=> Enzyme N6-(lipoyl)lysine. Enzyme N6-(dihydrolipoyl)lysine + NAD+ <=> Enzyme N6-(lipoyl)lysine + NADH + H+ (R07618, EC 1.8.1.4). Catalysed by dihydrolipoyl dehydrogenase: EM308_10000, EM308_11100.
* L-Methionine => S-Adenosyl-L-methionine. Orthophosphate + Diphosphate + S-Adenosyl-L-methionine <=> ATP + L-Methionine + H2O (R00177, EC 2.5.1.6). Catalysed by S-adenosylmethionine synthetase: EM308_01865.
* Cob(I)alamin => Cobamide coenzyme. ATP + Cob(I)alamin <=> Triphosphate + Cobamide coenzyme (R01492, EC 2.5.1.17). Catalysed by cob(I)alamin adenosyltransferase: EM308_17025.
* 3-(4-Hydroxyphenyl)pyruvate => Homogentisate. 3-(4-Hydroxyphenyl)pyruvate + Oxygen <=> Homogentisate + CO2 (R02521, EC 1.13.11.27). Catalysed by 4-hydroxyphenylpyruvate dioxygenase: EM308_03260.
* L-Cysteine => [Enzyme]-S-sulfanylcysteine. [Enzyme]-cysteine + L-Cysteine <=> [Enzyme]-S-sulfanylcysteine + L-Alanine (R07460, EC 2.8.1.7). Catalysed by cysteine desulfurase: EM308_15400.
* 7,8-Dihydrobiopterin => Tetrahydrobiopterin. Tetrahydrobiopterin + NADP+ <=> 7,8-Dihydrobiopterin + NADPH + H+ (R11765, EC 1.5.1.3). Catalysed by dihydrofolate reductase: EM308_01950.
* THF-polyglutamate <=> THF-polyglutamate. ATP + THF-polyglutamate(n) + L-Glutamate <=> ADP + Orthophosphate + THF-polyglutamate(n+1) (R04241, EC 6.3.2.17). Catalysed by dihydrofolate synthase / folylpolyglutamate synthase: EM308_01300.

## Modules complete in this genome
* Adenine ribonucleotide biosynthesis, IMP => ADP,ATP (M00049)
* Pyrimidine ribonucleotide biosynthesis, UMP => UDP/UTP,CDP/CTP (M00052)
* NAD biosynthesis, aspartate => quinolinate => NAD (M00115)
* Coenzyme A biosynthesis, pantothenate => CoA (M00120)
* Heme biosynthesis, plants and bacteria, glutamate => heme (M00121)
* Biotin biosynthesis, pimeloyl-ACP/CoA => biotin (M00123)
* Lipoic acid biosynthesis, plants and bacteria, octanoyl-ACP => dihydrolipoyl-E2/H (M00881)
